Pathway: Mismatch repair - Acetobacter pasteurianus IFO 3283-01
KEGG pathway apt03430
Organism: Acetobacter pasteurianus IFO 3283-01 (Prokaryotes > Bacteria > Alphaproteobacteria > Acetobacter)
Derived from the reference map by orthology, which does not show that the pathway is active here.
Class: Genetic Information Processing > Replication and repair

DNA mismatch repair (MMR) is a highly conserved biological pathway that plays a key role in maintaining genomic stability. MMR corrects DNA mismatches generated during DNA replication, thereby preventing mutations from becoming permanent in dividing cells. MMR also suppresses homologous recombination and was recently shown to play a role in DNA damage signaling. Defects in MMR are associated with genome-wide instability, predisposition to certain types of cancer including HNPCC, resistance to certain chemotherapeutic agents, and abnormalities in meiosis and sterility in mammalian systems. The Escherichia coli MMR pathway has been extensively studied and is well characterized. In E. coli, the mismatch-activated MutS-MutL-ATP complex licenses MutH to incise the nearest unmethylated GATC sequence. UvrD and an exonuclease generate a gap. This gap is filled by pol III and DNA ligase. The GATC sites are then methylated by Dam. Several human MMR proteins have been identified based on their homology to E. coli MMR proteins. These include human homologs of MutS and MutL. Although E. coli MutS and MutL proteins are homodimers, human MutS and MutL homologs are heterodimers. The role of hemimethylated dGATC sites as a signal for strand discrimination is not conserved from E. coli to human. Human MMR is presumed to be nick-directed in vivo, and is thought to discriminate daughter and template strands using a strand-specific nick.

Genes:
  mutS (APA01_16730): DNA mismatch repair protein MutS [K03555]
  mutL (APA01_07410): DNA mismatch repair protein MutL [K03572]
  uvrD_rep (APA01_10450): DNA helicase II UvrD/Rep [K03657; EC 5.6.2.4]
  APA01_00200: exodeoxyribonuclease VII large subunit [K03601; EC 3.1.11.6]
  APA01_14920: exodeoxyribonuclease VII small subunit [K03602; EC 3.1.11.6]
  recJ (APA01_21360): single-stranded-DNA-specific exonuclease RecJ [K07462; EC 3.1.-.-]
  ssb (APA01_25720): single-strand DNA binding protein Ssb [K03111]
  APA01_19490: DNA polymerase III alpha subunit [K02337; EC 2.7.7.7]
  APA01_12310: DNA polymerase III beta subunit [K02338; EC 2.7.7.7]
  APA01_00520: DNA polymerase III gamma/tau subunit [K02343; EC 2.7.7.7]
  APA01_25500: DNA polymerase III delta subunit [K02340; EC 2.7.7.7]
  dnaC (APA01_11460): DNA polymerase III delta prime subunit DnaC [K02341; EC 2.7.7.7]
  APA01_08710: DNA polymerase III exonuclease epsilon subunit [K02342; EC 2.7.7.7]
  APA01_20312: DNA polymerase III exonuclease epsilon subunit like protein [K02342; EC 2.7.7.7]
  holC (APA01_07220): DNA polymerase III chi subunit HolC [K02339; EC 2.7.7.7]
  APA01_19090: DNA ligase [K01972; EC 6.5.1.2]
